One subsystem of AGORA2 Escherichia coli EC4196, a genome-scale metabolic model of Escherichia coli EC4196, version 2.01: 205 reactions and 76 genes (part 2 of 2).

- Glycerol 3-phosphate + proton + fa1coa,Iso-C14:0 CoA Isotetradecanoyl-CoA → 1-isotetradecanoyl-sn-glycerol 3-phosphate (12-methyl-tridecanoyl, iso-C14) + Coenzyme A in the cytosol. isotetradecanoyl-glycerol-3-phosphate O-acyltransferase (EC 2.3.1.15), encoded by (WP_001272796.1 or ECEC4196_RS02180) or (ECEC4196_RS19310 and ECEC4196_RS07250). MetaNetX MNXR28664.
- 1-isotetradecanoyl-sn-glycerol 3-phosphate (12-methyl-tridecanoyl, iso-C14) + fa1coa,Iso-C14:0 CoA Isotetradecanoyl-CoA → Coenzyme A + proton + 1,2-diisotetradecanoyl-sn-glycerol 3-phosphate (12-methyl-tridecanoyl, iso-C14) in the cytosol. isotetradecanoyl-1-acylglycerol-3-phosphate O-acyltransferase (EC 2.3.1.51), encoded by ECEC4196_RS07440 or WP_000965712.1. MetaNetX MNXR28673.
- CTP + proton + 1,2-diisotetradecanoyl-sn-glycerol 3-phosphate (12-methyl-tridecanoyl, iso-C14) → CDP-1,2-diisotetradecanoylglycerol (12-methyl-tridecanoyl, iso-C14) + Diphosphate in the cytosol. isotetradecanoyl-phosphatidate cytidylyltransferase (EC 2.7.7.41), encoded by WP_000890958.1 or ECEC4196_RS24695 or ECEC4196_RS16880 or WP_000922446.1. MetaNetX MNXR80503.
- CDP-1,2-diisotetradecanoylglycerol (12-methyl-tridecanoyl, iso-C14) + Glycerol 3-phosphate → CMP + proton + Phosphatidylglycerophosphate (12-methyltridecanoyl, iso-C14) in the cytosol. isotetradecanoyl-CDPdiacylglycerolsn-glycerol-3-phosphate 3-phosphatidyltransferase (EC 2.7.8.5), encoded by ECEC4196_RS14020 or WP_001160187.1 or ECEC4196_RS16885. MetaNetX MNXR28718.
- Water + Phosphatidylglycerophosphate (12-methyltridecanoyl, iso-C14) → Phosphatidylglycerol (12-methyltridecanoyl, iso-C14) + hydrogenphosphate in the cytosol. isotetradecanoyl-Phosphatidylglycerophosphate phosphohydrolase (EC 3.1.3.27), encoded by (WP_000154043.1 or ECEC4196_RS23360) or (WP_001256538.1 or ECEC4196_RS17315). MetaNetX MNXR28724.
- CDP-1,2-diisotetradecanoylglycerol (12-methyl-tridecanoyl, iso-C14) + L-serine → CMP + proton + Phosphatidylserine (12-methyl-tridecanoyl, iso-C14) in the cytosol. isotetradecanoyl-CDPdiacylglycerol-serine O-phosphatidyltransferase (EC 2.7.8.8), encoded by ECEC4196_RS09500. MetaNetX MNXR28685.
- proton + Phosphatidylserine (12-methyl-tridecanoyl, iso-C14) → Carbon dioxide + Phosphatidylethanolamine (12-methyl-tridecanoyl, iso-C14) in the cytosol. isotetradecanoyl-phosphatidylserine decarboxylase (EC 4.1.1.65), encoded by ECEC4196_RS01510. MetaNetX MNXR28691.
- Glycerol 3-phosphate + proton + fa3coa,Iso-C15:0 CoA Isopentadecanoyl-CoA → 1-isopentadecanoyl-sn-glycerol 3-phosphate (13-methyl-tetradecanoyl, iso-C15) + Coenzyme A in the cytosol. isopentadecanoyl-glycerol-3-phosphate O-acyltransferase (EC 2.3.1.15), encoded by (WP_001272796.1 or ECEC4196_RS02180) or (ECEC4196_RS19310 and ECEC4196_RS07250). MetaNetX MNXR28665.
- 1-isopentadecanoyl-sn-glycerol 3-phosphate (13-methyl-tetradecanoyl, iso-C15) + fa3coa,Iso-C15:0 CoA Isopentadecanoyl-CoA → Coenzyme A + proton + 1,2-diisopentadecanoyl-sn-glycerol 3-phosphate (13-methyl-tetradecanoyl, iso-C15) in the cytosol. isopentadecanoyl-1-acylglycerol-3-phosphate O-acyltransferase (EC 2.3.1.51), encoded by ECEC4196_RS07440 or WP_000965712.1. MetaNetX MNXR28674.
- CTP + proton + 1,2-diisopentadecanoyl-sn-glycerol 3-phosphate (13-methyl-tetradecanoyl, iso-C15) → CDP-1,2-diisopentadecanoylglycerol (13-methyl-tetradecanoyl, iso-C15) + Diphosphate in the cytosol. isopentadecanoyl-phosphatidate cytidylyltransferase (EC 2.7.7.41), encoded by ECEC4196_RS16880 or WP_000922446.1 or ECEC4196_RS24695 or WP_000890958.1. MetaNetX MNXR80504.
- CDP-1,2-diisopentadecanoylglycerol (13-methyl-tetradecanoyl, iso-C15) + Glycerol 3-phosphate → CMP + proton + Phosphatidylglycerophosphate (13-methyltetradecanoyl, iso-C15) in the cytosol. isopentadecanoyl-CDPdiacylglycerolsn-glycerol-3-phosphate 3-phosphatidyltransferase (EC 2.7.8.5), encoded by ECEC4196_RS14020 or ECEC4196_RS16885 or WP_001160187.1. MetaNetX MNXR28719.
- Water + Phosphatidylglycerophosphate (13-methyltetradecanoyl, iso-C15) → Phosphatidylglycerol (13-methyltetradecanoyl, iso-C15) + hydrogenphosphate in the cytosol. isopentadecanoyl-Phosphatidylglycerophosphate phosphohydrolase (EC 3.1.3.27), encoded by (WP_000154043.1 or ECEC4196_RS23360) or (WP_001256538.1 or ECEC4196_RS17315). MetaNetX MNXR28725.
- CDP-1,2-diisopentadecanoylglycerol (13-methyl-tetradecanoyl, iso-C15) + L-serine → CMP + proton + Phosphatidylserine (13-methyl-tetradecanoyl, iso-C15) in the cytosol. isopentadecanoyl-CDPdiacylglycerol-serine O-phosphatidyltransferase (EC 2.7.8.8), encoded by ECEC4196_RS09500. MetaNetX MNXR28686.
- proton + Phosphatidylserine (13-methyl-tetradecanoyl, iso-C15) → Carbon dioxide + Phosphatidylethanolamine (13-methyl-tetradecanoyl, iso-C15) in the cytosol. isopentadecanoyl-phosphatidylserine decarboxylase (EC 4.1.1.65), encoded by ECEC4196_RS01510. MetaNetX MNXR28692.
- Glycerol 3-phosphate + proton + fa6coa,Iso-C16:0 CoA Isohexadecanoyl-CoA → 1-isohexadecanoyl-sn-glycerol 3-phosphate (14-methyl-pentadecanoyl, iso-C16) + Coenzyme A in the cytosol. isohexadecanoyl-glycerol-3-phosphate O-acyltransferase (EC 2.3.1.15), encoded by (ECEC4196_RS02180 or WP_001272796.1) or (ECEC4196_RS07250 and ECEC4196_RS19310). MetaNetX MNXR28667.
- 1-isohexadecanoyl-sn-glycerol 3-phosphate (14-methyl-pentadecanoyl, iso-C16) + fa6coa,Iso-C16:0 CoA Isohexadecanoyl-CoA → Coenzyme A + proton + 1,2-diisohexadecanoyl-sn-glycerol 3-phosphate (14-methyl-pentadecanoyl, iso-C16) in the cytosol. isohexadecanoyl-1-acylglycerol-3-phosphate O-acyltransferase (EC 2.3.1.51), encoded by WP_000965712.1 or ECEC4196_RS07440. MetaNetX MNXR28676.
- CTP + proton + 1,2-diisohexadecanoyl-sn-glycerol 3-phosphate (14-methyl-pentadecanoyl, iso-C16) → CDP-1,2-diisohexadecanoylglycerol (14-methyl-pentadecanoyl, iso-C16) + Diphosphate in the cytosol. isohexadecanoyl-phosphatidate cytidylyltransferase (EC 2.7.7.41), encoded by ECEC4196_RS24695 or WP_000922446.1 or ECEC4196_RS16880 or WP_000890958.1. MetaNetX MNXR80506.
- CDP-1,2-diisohexadecanoylglycerol (14-methyl-pentadecanoyl, iso-C16) + Glycerol 3-phosphate → CMP + proton + Phosphatidylglycerophosphate (14-methylpentadecanoyl, iso-C16) in the cytosol. isohexadecanoyl-CDPdiacylglycerolsn-glycerol-3-phosphate 3-phosphatidyltransferase (EC 2.7.8.5), encoded by ECEC4196_RS14020 or WP_001160187.1 or ECEC4196_RS16885. MetaNetX MNXR28721.
- Water + Phosphatidylglycerophosphate (14-methylpentadecanoyl, iso-C16) → Phosphatidylglycerol (14-methylpentadecanoyl, iso-C16) + hydrogenphosphate in the cytosol. isohexadecanoyl-Phosphatidylglycerophosphate phosphohydrolase (EC 3.1.3.27), encoded by (ECEC4196_RS23360 or WP_000154043.1) or (WP_001256538.1 or ECEC4196_RS17315). MetaNetX MNXR28727.
- CDP-1,2-diisohexadecanoylglycerol (14-methyl-pentadecanoyl, iso-C16) + L-serine → CMP + proton + Phosphatidylserine (14-methyl-pentadecanoyl, iso-C16) in the cytosol. isohexadecanoyl-CDPdiacylglycerol-serine O-phosphatidyltransferase (EC 2.7.8.8), encoded by ECEC4196_RS09500. MetaNetX MNXR28688.
- proton + Phosphatidylserine (14-methyl-pentadecanoyl, iso-C16) → Carbon dioxide + Phosphatidylethanolamine (14-methyl-pentadecanoyl, iso-C16) in the cytosol. isohexadecanoyl-phosphatidylserine decarboxylase (EC 4.1.1.65), encoded by ECEC4196_RS01510. MetaNetX MNXR28694.
- Glycerol 3-phosphate + fa11coa, Iso-C17:0 CoA Isoheptadecanoyl-CoA → 1-isoheptadecanoyl-sn-glycerol 3-phosphate (15-methyl-hexadecanoyl, iso-C17) + Coenzyme A in the cytosol. isoheptadecanoyl-glycerol-3-phosphate O-acyltransferase (EC 2.3.1.15), encoded by (ECEC4196_RS02180 or WP_001272796.1) or (ECEC4196_RS19310 and ECEC4196_RS07250). MetaNetX MNXR28662.
- 1-isoheptadecanoyl-sn-glycerol 3-phosphate (15-methyl-hexadecanoyl, iso-C17) + fa11coa, Iso-C17:0 CoA Isoheptadecanoyl-CoA → Coenzyme A + 1,2-diisoheptadecanoyl-sn-glycerol 3-phosphate (15-methyl-hexadecanoyl, iso-C17) in the cytosol. isoheptadecanoyl-1-acylglycerol-3-phosphate O-acyltransferase (EC 2.3.1.51), encoded by ECEC4196_RS07440 or WP_000965712.1. MetaNetX MNXR28672.
- CTP + proton + 1,2-diisoheptadecanoyl-sn-glycerol 3-phosphate (15-methyl-hexadecanoyl, iso-C17) → CDP-1,2-diisoheptadecanoylglycerol (15-methyl-hexadecanoyl, iso-C17) + Diphosphate in the cytosol. isoheptadecanoyl-phosphatidate cytidylyltransferase (EC 2.7.7.41), encoded by WP_000890958.1 or ECEC4196_RS24695 or WP_000922446.1 or ECEC4196_RS16880. MetaNetX MNXR80501.
- CDP-1,2-diisoheptadecanoylglycerol (15-methyl-hexadecanoyl, iso-C17) + Glycerol 3-phosphate → CMP + proton + Phosphatidylglycerophosphate (15-methyl-hexadecanoyl, iso-C17) in the cytosol. isoheptadecanoyl-CDPdiacylglycerolsn-glycerol-3-phosphate 3-phosphatidyltransferase (EC 2.7.8.5), encoded by WP_001160187.1 or ECEC4196_RS16885 or ECEC4196_RS14020. MetaNetX MNXR28716.
- Water + Phosphatidylglycerophosphate (15-methyl-hexadecanoyl, iso-C17) → Phosphatidylglycerol (15-methyl-hexadecanoyl, iso-C17) + hydrogenphosphate in the cytosol. isoheptadecanoyl-Phosphatidylglycerophosphate phosphohydrolase (EC 3.1.3.27), encoded by (ECEC4196_RS23360 or WP_000154043.1) or (WP_001256538.1 or ECEC4196_RS17315). MetaNetX MNXR28722.
- CDP-1,2-diisoheptadecanoylglycerol (15-methyl-hexadecanoyl, iso-C17) + L-serine → CMP + proton + Phosphatidylserine (15-methyl-hexadecanoyl, iso-C17) in the cytosol. isoheptadecanoyl-CDPdiacylglycerol-serine O-phosphatidyltransferase (EC 2.7.8.8), encoded by ECEC4196_RS09500. MetaNetX MNXR28683.
- proton + Phosphatidylserine (15-methyl-hexadecanoyl, iso-C17) → Carbon dioxide + Phosphatidylethanolamine (15-methyl-hexadecanoyl, iso-C17) in the cytosol. isoheptadecanoyl-phosphatidylserine decarboxylase (EC 4.1.1.65), encoded by ECEC4196_RS01510. MetaNetX MNXR28689.
- Glycerol 3-phosphate + Nicotinamide adenine dinucleotide ⇌ Dihydroxyacetone phosphate + proton + Nicotinamide adenine dinucleotide - reduced in the cytosol. Glycerol-3-Phosphate Dehydrogenase (NAD) (EC 1.1.1.94), encoded by ECEC4196_RS04520 or ECEC4196_RS04520. MetaNetX MNXR2438.
- Dihydroxyacetone phosphate + Water → glycerone + hydrogenphosphate in the cytosol. Alkaline Phosphatase (EC 3.1.3.1), encoded by (WP_001301493.1 or ECEC4196_RS23545) or (WP_000985542.1 or WP_000114286.1). MetaNetX MNXR662.
- Acyl coenzyme A + Dihydroxyacetone phosphate ⇌ 1-acylglycerone 3-phosphate(2-) + Coenzyme A + proton in the cytosol. Acyl-CoA:glycerone-phosphate O-acyltransferase, encoded by WP_001122786.1 or ECEC4196_RS02365.
- Glycerol 3-phosphate + Nicotinamide adenine dinucleotide phosphate → Dihydroxyacetone phosphate + proton + Nicotinamide adenine dinucleotide phosphate - reduced in the cytosol. glycerol-3-phosphate dehydrogenase (NADP) (EC 1.1.1.94), encoded by ECEC4196_RS04520 or ECEC4196_RS04520. Rhea 11099; KEGG R00844; MetaNetX MNXR99877.
- Glycerol 3-phosphate + Ubiquinone-8 → Dihydroxyacetone phosphate + Ubiquinol-8 in the cytosol. glycerol-3-phosphate dehydrogenase (ubiquinone-8) (EC 1.1.99.5), encoded by WP_000448121.1. MetaNetX MNXR69074.
- Glycerol 3-phosphate + Menaquinone 8 → Dihydroxyacetone phosphate + Menaquinol 8 in the cytosol. glycerol-3-phosphate dehydrogenase (menaquinone-8) (EC 1.1.99.5), encoded by ECEC4196_RS05600 or ((WP_001209872.1 or ECEC4196_RS11450) and (WP_000857257.1 or ECEC4196_RS11455)). MetaNetX MNXR26706.
- 2-Demethylmenaquinone 8 + Glycerol 3-phosphate → 2-Demethylmenaquinol 8 + Dihydroxyacetone phosphate in the cytosol. glycerol-3-phosphate dehydrogenase (demethylmenaquinone-8) (EC 1.1.99.5), encoded by ECEC4196_RS05600 or ((ECEC4196_RS11450 or WP_001209872.1) and (ECEC4196_RS11455 or WP_000857257.1)). MetaNetX MNXR69075.
- Flavin adenine dinucleotide oxidized + Glycerol 3-phosphate → Dihydroxyacetone phosphate + Flavin adenine dinucleotide reduced in the cytosol. glycerol 3 phosphate dehydrogenase FAD irreversible, encoded by (WP_001209872.1 or ECEC4196_RS11450) or ECEC4196_RS05600 or (WP_000857257.1 or ECEC4196_RS11455) or WP_000448121.1.
- Glycerol + Nicotinamide adenine dinucleotide phosphate ⇌ D-Glyceraldehyde + proton + Nicotinamide adenine dinucleotide phosphate - reduced in the cytosol. Glycerol:NADP+ Oxidoreductase (EC 1.1.1.72), encoded by WP_001186359.1.
- CDP-1,2-ditetradecanoylglycerol + L-serine → CMP + proton + phosphatidylserine (ditetradecanoyl, n-C14:0) in the cytosol. Phosphatidylserine syntase (n-C14:0) (EC 2.7.8.8), encoded by ECEC4196_RS09500. MetaNetX MNXR69813.
- proton + phosphatidylserine (ditetradecanoyl, n-C14:0) → Carbon dioxide + phosphatidylethanolamine (ditetradecanoyl, n-C14:0) in the cytosol. Phosphatidylserine decarboxylase (n-C14:0) (EC 4.1.1.65), encoded by ECEC4196_RS01510. MetaNetX MNXR69802.
- N-Acyl-L-amino acid + Water ⇌ R total + proton + L-2-Amino acid in the cytosol. N-Acyl-L-amino-acid amidohydrolase, encoded by WP_001277793.1.
- ATP + Coenzyme A + Pimelate → AMP + Pimeloyl-CoA + Diphosphate in the cytosol. 6-carboxyhexanoate-CoA ligase (EC 6.2.1.14), no gene assigned. MetaNetX MNXR1141.
- 1,2-Diacyl-sn-glycerol (didodecanoyl, n-C12:0) + ATP → ADP + proton + 1,2-didodecanoyl-sn-glycerol 3-phosphate in the cytosol. diacylglycerol kinase (n-C12:0) (EC 2.7.1.107), encoded by WP_000024297.1 or WP_000002907.1 or ECEC4196_RS02175 or ECEC4196_RS19965. MetaNetX MNXR94179.
- 1,2-Diacyl-sn-glycerol (ditetradecanoyl, n-C14:0) + ATP → ADP + proton + 1,2-ditetradecanoyl-sn-glycerol 3-phosphate in the cytosol. diacylglycerol kinase (n-C14:0) (EC 2.7.1.107), encoded by ECEC4196_RS19965 or ECEC4196_RS02175 or WP_000002907.1 or WP_000024297.1. MetaNetX MNXR94180.
- 1,2-Diacyl-sn-glycerol (ditetradec-7-enoyl, n-C14:1) + ATP → ADP + proton + 1,2-ditetradec-7-enoyl-sn-glycerol 3-phosphate in the cytosol. diacylglycerol kinase (n-C14:1) (EC 2.7.1.107), encoded by WP_000002907.1 or WP_000024297.1 or ECEC4196_RS02175 or ECEC4196_RS19965. MetaNetX MNXR94181.
- 1,2-Diacyl-sn-glycerol (dihexadecanoyl, n-C16:0) + ATP → ADP + proton + 1,2-dihexadecanoyl-sn-glycerol 3-phosphate in the cytosol. diacylglycerol kinase (n-C16:0) (EC 2.7.1.107), encoded by ECEC4196_RS02175 or ECEC4196_RS19965 or WP_000002907.1 or WP_000024297.1. MetaNetX MNXR82117.
- 1,2-Diacyl-sn-glycerol (dihexadec-9-enoyl, n-C16:1) + ATP → ADP + proton + 1,2-dihexadec-9-enoyl-sn-glycerol 3-phosphate in the cytosol. diacylglycerol kinase (n-C16:1) (EC 2.7.1.107), encoded by WP_000002907.1 or WP_000024297.1 or ECEC4196_RS02175 or ECEC4196_RS19965. MetaNetX MNXR94182.
- 1,2-Diacyl-sn-glycerol (dioctadecanoyl, n-C18:0) + ATP → ADP + proton + 1,2-dioctadecanoyl-sn-glycerol 3-phosphate in the cytosol. diacylglycerol kinase (n-C18:0) (EC 2.7.1.107), encoded by WP_000024297.1 or WP_000002907.1 or ECEC4196_RS02175 or ECEC4196_RS19965. MetaNetX MNXR94183.
- 1,2-Diacyl-sn-glycerol (dioctadec-11-enoyl, n-C18:1) + ATP → ADP + proton + 1,2-dioctadec-11-enoyl-sn-glycerol 3-phosphate in the cytosol. diacylglycerol kinase (n-C18:1) (EC 2.7.1.107), encoded by WP_000024297.1 or WP_000002907.1 or ECEC4196_RS02175 or ECEC4196_RS19965. MetaNetX MNXR94184.
- (2-Aminoethyl)phosphonate + CTP + proton → CMP-2-aminoethylphosphonate + Diphosphate in the cytosol. Ethanolamine-Phosphate Cytidylyltransferase (EC 2.7.7.14), encoded by ECEC4196_RS22320.
- sn-Glycero-3-phosphocholine + Water → Choline + Glycerol 3-phosphate + proton in the cytosol. Glycerophosphodiester Phosphodiesterase (Glycerophosphocholine) (EC 3.1.4.2, 3.1.4.46), encoded by (WP_000779084.1 or WP_000073578.1 or ECEC4196_RS05485) or ECEC4196_RS11465. Rhea 16064; KEGG R01030; MetaNetX MNXR100410.
- Choline + Nicotinamide adenine dinucleotide phosphate ⇌ betaine aldehyde + proton + Nicotinamide adenine dinucleotide phosphate - reduced in the cytosol. Choline dehydrogenase (NADP), encoded by ECEC4196_RS18060 or ECEC4196_RS04610 or ECEC4196_RS01020 or ECEC4196_RS16530 or ECEC4196_RS23805.
- cholesterol + Phosphatidylcholine → lysophosphatidylcholine + cholesterol ester in the cytosol. Phosphatidylcholine:Sterol O-Acyltransferase (EC 2.3.1.43), encoded by ECEC4196_RS21400 or WP_000118816.1. Rhea 21207; KEGG R02114.
- 2-Acyl-Sn-Glycero-3-Phosphocholine ⇌ lysophosphatidylcholine in the cytosol. Lysolecithin 2,3-acylmutase, encoded by ECEC4196_RS06670 or WP_000071140.1.
- 1,2-Dianteisoheptadecanoyl-sn-glycerol + ATP → ADP + proton + 1,2-dianteisoheptadecanoyl-sn-glycerol 3-phosphate (14-methyl-hexadecanoyl, anteiso-C17) in the cytosol. anteisoheptadecanoyl-Diacylglycerol kinase (EC 2.7.1.107), encoded by ECEC4196_RS02175 or ECEC4196_RS19965 or WP_000024297.1 or WP_000002907.1. MetaNetX MNXR28711.
- 1,2-Dianteisopentadecanoyl-sn-glycerol + ATP → ADP + proton + 1,2-dianteisopentadecanoyl-sn-glycerol 3-phosphate (12-methyl-tetradecanoyl, anteiso-C15) in the cytosol. anteisopentadecanoyl-Diacylglycerol kinase (EC 2.7.1.107), encoded by WP_000024297.1 or WP_000002907.1 or ECEC4196_RS19965 or ECEC4196_RS02175. MetaNetX MNXR28714.
- 1,2-Diisoheptadecanoyl-sn-glycerol + ATP → ADP + proton + 1,2-diisoheptadecanoyl-sn-glycerol 3-phosphate (15-methyl-hexadecanoyl, iso-C17) in the cytosol. isoheptadecanoyl-Diacylglycerol kinase (EC 2.7.1.107), encoded by ECEC4196_RS19965 or ECEC4196_RS02175 or WP_000002907.1 or WP_000024297.1. MetaNetX MNXR28710.
- 1,2-Diisohexadecanoyl-sn-glycerol + ATP → ADP + proton + 1,2-diisohexadecanoyl-sn-glycerol 3-phosphate (14-methyl-pentadecanoyl, iso-C16) in the cytosol. isohexadecanoyl-Diacylglycerol kinase (EC 2.7.1.107), encoded by ECEC4196_RS19965 or ECEC4196_RS02175 or WP_000024297.1 or WP_000002907.1. MetaNetX MNXR28715.
- 1,2-Diisopentadecanoyl-sn-glycerol + ATP → ADP + proton + 1,2-diisopentadecanoyl-sn-glycerol 3-phosphate (13-methyl-tetradecanoyl, iso-C15) in the cytosol. isopentadecanoyl-Diacylglycerol kinase (EC 2.7.1.107), encoded by WP_000002907.1 or WP_000024297.1 or ECEC4196_RS19965 or ECEC4196_RS02175. MetaNetX MNXR28713.
- 1,2-Diisotetradecanoyl-sn-glycerol + ATP → ADP + proton + 1,2-diisotetradecanoyl-sn-glycerol 3-phosphate (12-methyl-tridecanoyl, iso-C14) in the cytosol. isotetradecanoyl-Diacylglycerol kinase (EC 2.7.1.107), encoded by WP_000002907.1 or WP_000024297.1 or ECEC4196_RS19965 or ECEC4196_RS02175. MetaNetX MNXR28712.
- 1-Acyl-sn-glycero-3-phosphoethanolamine (n-C12:0) + Water → laurate + sn-Glycero-3-phosphoethanolamine + proton in the cytosol. Lysophospholipase L1 (2-acylglycerophosphoethanolamine, n-C12:0) (EC 3.1.1.5), encoded by ECEC4196_RS03270 or WP_000487652.1. MetaNetX MNXR94194.
- sn-Glycero-3-phosphoethanolamine + Water → Ethanolamine + Glycerol 3-phosphate + proton in the cytosol. Glycerophosphodiester phosphodiesterase (Glycerophosphoethanolamine) (EC 3.1.4.46), encoded by (ECEC4196_RS05485 or WP_000779084.1 or WP_000073578.1) or ECEC4196_RS11465. MetaNetX MNXR2803.
- 1-Acyl-sn-glycero-3-phosphoethanolamine (n-C14:0) + Water → sn-Glycero-3-phosphoethanolamine + proton + tetradecanoate (n-C14:0) in the cytosol. Lysophospholipase L1 (2-acylglycerophosphoethanolamine, n-C14:0) (EC 3.1.1.5), encoded by ECEC4196_RS03270 or WP_000487652.1. MetaNetX MNXR3277.
- 1-Acyl-sn-glycero-3-phosphoethanolamine (n-C14:1) + Water → sn-Glycero-3-phosphoethanolamine + proton + tetradecenoate (n-C14:1) in the cytosol. Lysophospholipase L1 (2-acylglycerophosphoethanolamine, n-C14:1) (EC 3.1.1.5), encoded by ECEC4196_RS03270 or WP_000487652.1. MetaNetX MNXR94195.
- 1-Acyl-sn-glycero-3-phosphoethanolamine (n-C16:0) + Water → sn-Glycero-3-phosphoethanolamine + proton + Hexadecanoate (n-C16:0) in the cytosol. Lysophospholipase L1 (2-acylglycerophosphoethanolamine, n-C16:0) (EC 3.1.1.5), encoded by WP_000487652.1 or ECEC4196_RS03270. MetaNetX MNXR3279.
- 1-Acyl-sn-glycero-3-phosphoethanolamine (n-C16:1) + Water → sn-Glycero-3-phosphoethanolamine + proton + Hexadecenoate (n-C16:1) in the cytosol. Lysophospholipase L1 (2-acylglycerophosphoethanolamine, n-C16:1) (EC 3.1.1.5), encoded by ECEC4196_RS03270 or WP_000487652.1. MetaNetX MNXR94196.
- 1-Acyl-sn-glycero-3-phosphoethanolamine (n-C18:0) + Water → sn-Glycero-3-phosphoethanolamine + proton + octadecanoate (n-C18:0) in the cytosol. Lysophospholipase L1 (2-acylglycerophosphoethanolamine, n-C18:0) (EC 3.1.1.5), encoded by ECEC4196_RS03270 or WP_000487652.1. MetaNetX MNXR80382.
- 1-Acyl-sn-glycero-3-phosphoethanolamine (n-C18:1) + Water → sn-Glycero-3-phosphoethanolamine + proton + octadecenoate (n-C18:1) in the cytosol. Lysophospholipase L1 (2-acylglycerophosphoethanolamine, n-C18:1) (EC 3.1.1.5), encoded by WP_000487652.1 or ECEC4196_RS03270. MetaNetX MNXR80383.
- 1-Acyl-sn-glycero-3-phosphoglycerol (n-C12:0) + Water → laurate + Glycerophosphoglycerol + proton in the cytosol. Lysophospholipase L1 (2-acylglycerophosphoglycerol, n-C12:0) (EC 3.1.1.5), encoded by ECEC4196_RS03270 or WP_000487652.1. MetaNetX MNXR94197.
- Glycerophosphoglycerol + Water → Glycerol 3-phosphate + Glycerol + proton in the cytosol. Glycerophosphodiester phosphodiesterase (Glycerophosphoglycerol) (EC 3.1.4.46), encoded by (WP_000779084.1 or WP_000073578.1 or ECEC4196_RS05485) or ECEC4196_RS11465. MetaNetX MNXR69183.
- 1-Acyl-sn-glycero-3-phosphoglycerol (n-C14:0) + Water → Glycerophosphoglycerol + proton + tetradecanoate (n-C14:0) in the cytosol. Lysophospholipase L1 (2-acylglycerophosphoglycerol, n-C14:0) (EC 3.1.1.5), encoded by WP_000487652.1 or ECEC4196_RS03270. MetaNetX MNXR94198.
- 1-Acyl-sn-glycero-3-phosphoglycerol (n-C14:1) + Water → Glycerophosphoglycerol + proton + tetradecenoate (n-C14:1) in the cytosol. Lysophospholipase L1 (2-acylglycerophosphoglycerol, n-C14:1) (EC 3.1.1.5), encoded by ECEC4196_RS03270 or WP_000487652.1. MetaNetX MNXR94199.
- 1-Acyl-sn-glycero-3-phosphoglycerol (n-C16:0) + Water → Glycerophosphoglycerol + proton + Hexadecanoate (n-C16:0) in the cytosol. Lysophospholipase L1 (2-acylglycerophosphoglycerol, n-C16:0) (EC 3.1.1.5), encoded by WP_000487652.1 or ECEC4196_RS03270. MetaNetX MNXR94200.
- 1-Acyl-sn-glycero-3-phosphoglycerol (n-C16:1) + Water → Glycerophosphoglycerol + proton + Hexadecenoate (n-C16:1) in the cytosol. Lysophospholipase L1 (2-acylglycerophosphoglycerol, n-C16:1) (EC 3.1.1.5), encoded by ECEC4196_RS03270 or WP_000487652.1. MetaNetX MNXR94201.
- 1-Acyl-sn-glycero-3-phosphoglycerol (n-C18:0) + Water → Glycerophosphoglycerol + proton + octadecanoate (n-C18:0) in the cytosol. Lysophospholipase L1 (2-acylglycerophosphoglycerol, n-C18:0) (EC 3.1.1.5), encoded by WP_000487652.1 or ECEC4196_RS03270. MetaNetX MNXR94202.
- 1-Acyl-sn-glycero-3-phosphoglycerol (n-C18:1) + Water → Glycerophosphoglycerol + proton + octadecenoate (n-C18:1) in the cytosol. Lysophospholipase L1 (2-acylglycerophosphoglycerol, n-C18:1) (EC 3.1.1.5), encoded by ECEC4196_RS03270 or WP_000487652.1. MetaNetX MNXR69346.
- 2-dodecanoyl-sn-glycerol 3-phosphate + Water → laurate + Glycerol 3-phosphate + 2 proton in the cytosol. Lysophospholipase L2 (2-acylglycerophosphotidate, n-C12:0) (EC 3.1.1.5), encoded by ECEC4196_RS03270 or WP_000487652.1. MetaNetX MNXR69347.
- 2-tetradecanoyl-sn-glycerol 3-phosphate + Water → Glycerol 3-phosphate + 2 proton + tetradecanoate (n-C14:0) in the cytosol. Lysophospholipase L2 (2-acylglycerophosphotidate, n-C14:0) (EC 3.1.1.5), encoded by ECEC4196_RS03270 or WP_000487652.1. MetaNetX MNXR69348.
- 2-tetradec-7-enoyl-sn-glycerol 3-phosphate + Water → Glycerol 3-phosphate + 2 proton + tetradecenoate (n-C14:1) in the cytosol. Lysophospholipase L2 (2-acylglycerophosphotidate, n-C14:1) (EC 3.1.1.5), encoded by WP_000487652.1 or ECEC4196_RS03270. MetaNetX MNXR69349.
- 2-hexadecanoyl-sn-glycerol 3-phosphate + Water → Glycerol 3-phosphate + 2 proton + Hexadecanoate (n-C16:0) in the cytosol. Lysophospholipase L2 (2-acylglycerophosphotidate, n-C16:0) (EC 3.1.1.5), encoded by WP_000487652.1 or ECEC4196_RS03270. MetaNetX MNXR83224.
- 2-hexadec-9-enoyl-sn-glycerol 3-phosphate + Water → Glycerol 3-phosphate + 2 proton + Hexadecenoate (n-C16:1) in the cytosol. Lysophospholipase L2 (2-acylglycerophosphotidate, n-C16:1) (EC 3.1.1.5), encoded by WP_000487652.1 or ECEC4196_RS03270. MetaNetX MNXR80385.
- 2-octadecanoyl-sn-glycerol 3-phosphate + Water → Glycerol 3-phosphate + 2 proton + octadecanoate (n-C18:0) in the cytosol. Lysophospholipase L2 (2-acylglycerophosphotidate, n-C18:0) (EC 3.1.1.5), encoded by ECEC4196_RS03270 or WP_000487652.1. MetaNetX MNXR83225.
- 2-octadec-11-enoyl-sn-glycerol 3-phosphate + Water → Glycerol 3-phosphate + 2 proton + octadecenoate (n-C18:1) in the cytosol. Lysophospholipase L2 (2-acylglycerophosphotidate, n-C18:1) (EC 3.1.1.5), encoded by WP_000487652.1 or ECEC4196_RS03270. MetaNetX MNXR69352.
- 2-Acyl-sn-glycero-3-phosphoethanolamine (n-C12:0) + Water → laurate + sn-Glycero-3-phosphoethanolamine + proton in the cytosol. Lysophospholipase L2 (2-acylglycerophosphoethanolamine, n-C12:0) (EC 3.1.1.5), encoded by WP_000487652.1 or ECEC4196_RS03270. MetaNetX MNXR94217.
- 2-Acyl-sn-glycero-3-phosphoethanolamine (n-C14:0) + Water → sn-Glycero-3-phosphoethanolamine + proton + tetradecanoate (n-C14:0) in the cytosol. Lysophospholipase L2 (2-acylglycerophosphoethanolamine, n-C14:0) (EC 3.1.1.5), encoded by ECEC4196_RS03270 or WP_000487652.1. MetaNetX MNXR3312.
- 2-Acyl-sn-glycero-3-phosphoethanolamine (n-C14:1) + Water → sn-Glycero-3-phosphoethanolamine + proton + tetradecenoate (n-C14:1) in the cytosol. Lysophospholipase L2 (2-acylglycerophosphoethanolamine, n-C14:1) (EC 3.1.1.5), encoded by WP_000487652.1 or ECEC4196_RS03270. MetaNetX MNXR94218.
- 2-Acyl-sn-glycero-3-phosphoethanolamine (n-C16:0) + Water → sn-Glycero-3-phosphoethanolamine + proton + Hexadecanoate (n-C16:0) in the cytosol. Lysophospholipase L2 (2-acylglycerophosphoethanolamine, n-C16:0) (EC 3.1.1.5), encoded by WP_000487652.1 or ECEC4196_RS03270. MetaNetX MNXR69370.
- 2-Acyl-sn-glycero-3-phosphoethanolamine (n-C16:1) + Water → sn-Glycero-3-phosphoethanolamine + proton + Hexadecenoate (n-C16:1) in the cytosol. Lysophospholipase L2 (2-acylglycerophosphoethanolamine, n-C16:1) (EC 3.1.1.5), encoded by WP_000487652.1 or ECEC4196_RS03270. MetaNetX MNXR94219.
- 2-Acyl-sn-glycero-3-phosphoethanolamine (n-C18:0) + Water → sn-Glycero-3-phosphoethanolamine + proton + octadecanoate (n-C18:0) in the cytosol. Lysophospholipase L2 (2-acylglycerophosphoethanolamine, n-C18:0) (EC 3.1.1.5), encoded by ECEC4196_RS03270 or WP_000487652.1. MetaNetX MNXR69371.
- 2-Acyl-sn-glycero-3-phosphoethanolamine (n-C18:1) + Water → sn-Glycero-3-phosphoethanolamine + proton + octadecenoate (n-C18:1) in the cytosol. Lysophospholipase L2 (2-acylglycerophosphoethanolamine, n-C18:1) (EC 3.1.1.5), encoded by ECEC4196_RS03270 or WP_000487652.1. MetaNetX MNXR94220.
- 2-Acyl-sn-glycero-3-phosphoglycerol (n-C12:0) + Water → laurate + Glycerophosphoglycerol + proton in the cytosol. Lysophospholipase L2 (2-acylglycerophosphoglycerol, n-C12:0) (EC 3.1.1.5), encoded by ECEC4196_RS03270 or WP_000487652.1. MetaNetX MNXR94221.
- 2-Acyl-sn-glycero-3-phosphoglycerol (n-C14:0) + Water → Glycerophosphoglycerol + proton + tetradecanoate (n-C14:0) in the cytosol. Lysophospholipase L2 (2-acylglycerophosphoglycerol, n-C14:0) (EC 3.1.1.5), encoded by ECEC4196_RS03270 or WP_000487652.1. MetaNetX MNXR94222.
- 2-Acyl-sn-glycero-3-phosphoglycerol (n-C14:1) + Water → Glycerophosphoglycerol + proton + tetradecenoate (n-C14:1) in the cytosol. Lysophospholipase L2 (2-acylglycerophosphoglycerol, n-C14:1) (EC 3.1.1.5), encoded by WP_000487652.1 or ECEC4196_RS03270. MetaNetX MNXR94223.
- 2-Acyl-sn-glycero-3-phosphoglycerol (n-C16:0) + Water → Glycerophosphoglycerol + proton + Hexadecanoate (n-C16:0) in the cytosol. Lysophospholipase L2 (2-acylglycerophosphoglycerol, n-C16:0) (EC 3.1.1.5), encoded by WP_000487652.1 or ECEC4196_RS03270. MetaNetX MNXR94224.
- 2-Acyl-sn-glycero-3-phosphoglycerol (n-C16:1) + Water → Glycerophosphoglycerol + proton + Hexadecenoate (n-C16:1) in the cytosol. Lysophospholipase L2 (2-acylglycerophosphoglycerol, n-C16:1) (EC 3.1.1.5), encoded by ECEC4196_RS03270 or WP_000487652.1. MetaNetX MNXR94225.
- 2-Acyl-sn-glycero-3-phosphoglycerol (n-C18:0) + Water → Glycerophosphoglycerol + proton + octadecanoate (n-C18:0) in the cytosol. Lysophospholipase L2 (2-acylglycerophosphoglycerol, n-C18:0) (EC 3.1.1.5), encoded by ECEC4196_RS03270 or WP_000487652.1. MetaNetX MNXR94226.
- 2-Acyl-sn-glycero-3-phosphoglycerol (n-C18:1) + Water → Glycerophosphoglycerol + proton + octadecenoate (n-C18:1) in the cytosol. Lysophospholipase L2 (2-acylglycerophosphoglycerol, n-C18:1) (EC 3.1.1.5), encoded by ECEC4196_RS03270 or WP_000487652.1. MetaNetX MNXR94227.
- Water + Serine phosphoethanolamine ⇌ O-phosphonatoethanaminium(1-) + proton + L-serine in the cytosol. Serine-phosphoethanolamine ethanolaminephosphohydrolase, encoded by ECEC4196_RS07355.
- CTP + O-phosphonatoethanaminium(1-) + proton → CDP-ethanolamine(1-) + Diphosphate in the cytosol. Phosphoethanolamine Cytidyltransferase (EC 2.7.7.14), encoded by ECEC4196_RS22320. Rhea 24595; KEGG R02038; MetaNetX MNXR102498.
- 1-alkyl 2-acylglycerol + CDP-ethanolamine(1-) + proton → 1-alkyl 2-acylglycerol 3-phosphoethanolamine + CMP + Water in the cytosol. Alkyl Acylglycerol Phosphoethanolamine Transferase, encoded by WP_000964134.1 or ECEC4196_RS25110.
- S-Adenosyl-L-methionine + O-phosphonatoethanaminium(1-) ⇌ N-methylethanolaminium phosphate(1-) + S-Adenosyl-L-homocysteine + proton in the cytosol. S-Adenosyl-L-Methionine:Ethanolamine-Phosphate N-Methyltransferase (EC 2.1.1.103), encoded by WP_000139113.1. KEGG R02037; MetaNetX MNXR105345.
- N-methylethanolaminium phosphate(1-) + CTP + proton ⇌ CDP-N-methylethanolamine + Diphosphate in the cytosol. CTP:N-methylethanolamine-phosphate cytidylyltransferase, encoded by ECEC4196_RS08860 or WP_000246158.1.

Subsystem: Glycerophospholipid metabolism